Pentose phosphate pathway in Alistipes putredinis DSM 17216
Subsystem of AGORA 1.03 Alistipes putredinis DSM 17216, a genome-scale metabolic model of Alistipes putredinis DSM 17216. It holds 11 reactions and 10 genes.

1. Deoxyribokinase, EC 2.7.1.15
   ATP + 2-deoxy-D-ribose => 2-deoxy-D-ribose 5-phosphate(2-) + ADP + H+  (cytosol)
   Genes: g.1522.peg.1066

2. 2-Deoxy-D-ribose-5-phosphate acetaldehyde-lyase
   2-deoxy-D-ribose 5-phosphate(2-) <=> acetaldehyde + Glyceraldehyde 3-phosphate  (cytosol)
   Genes: g.1522.peg.2097

3. Transaldolase, EC 2.2.1.2
   Glyceraldehyde 3-phosphate + Sedoheptulose 7-phosphate <=> D-Erythrose 4-phosphate + D-Fructose 6-phosphate  (cytosol)
   Genes: g.1522.peg.791

4. Sedoheptulose 1,7-bisphosphate D-glyceraldehyde-3-phosphate-lyase, EC 4.1.2, 4.1.2.13
   Sedoheptulose 1,7-bisphosphate <=> Dihydroxyacetone phosphate + D-Erythrose 4-phosphate  (cytosol)
   Genes: g.1522.peg.564

5. Transketolase, EC 2.2.1.1
   D-Erythrose 4-phosphate + D-xylulose 5-phosphate(2-) <=> D-Fructose 6-phosphate + Glyceraldehyde 3-phosphate  (cytosol)
   Genes: g.1522.peg.350

6. Transketolase, EC 2.2.1.1
   alpha-D-Ribose 5-phosphate + D-xylulose 5-phosphate(2-) <=> Glyceraldehyde 3-phosphate + Sedoheptulose 7-phosphate  (cytosol)
   Genes: g.1522.peg.350

7. ATPSedoheptulose 7-phosphate 1-phosphotransferase, EC 2.7.1, 2.7.1.11
   ATP + Sedoheptulose 7-phosphate => ADP + H+ + Sedoheptulose 1,7-bisphosphate  (cytosol)
   Genes: g.1522.peg.1976 or g.1522.peg.1710

8. Ribokinase, EC 2.7.1.15
   ATP + D-ribose => ADP + H+ + alpha-D-Ribose 5-phosphate  (cytosol)
   Genes: g.1522.peg.1066

9. Phosphoribosylpyrophosphate Synthetase, EC 2.7.6.1
   ATP + alpha-D-Ribose 5-phosphate <=> AMP + H+ + 5-Phospho-alpha-D-ribose 1-diphosphate  (cytosol)
   Genes: g.1522.peg.134

10. Ribose-5-Phosphate Isomerase, EC 5.3.1.6
   alpha-D-Ribose 5-phosphate <=> D-ribulose 5-phosphate(2-)  (cytosol)
   Genes: g.1522.peg.1691

11. Ribulose 5-Phosphate 3-Epimerase, EC 5.1.3.1
   D-ribulose 5-phosphate(2-) <=> D-xylulose 5-phosphate(2-)  (cytosol)
   Genes: g.1522.peg.2219

Genes: g.1522.peg.1066, g.1522.peg.2097, g.1522.peg.564, g.1522.peg.1976, g.1522.peg.1710, g.1522.peg.134, g.1522.peg.2219, g.1522.peg.1691, g.1522.peg.791, g.1522.peg.350